A KEGG organism pathway
Organism: Ruania suaedae (Prokaryotes > Bacteria > Actinomycetota > Ruania) (part 4 of 6)
Derived from the reference map by orthology, which does not show that the pathway is active here.

## Further reactions
3-Ketopimeloyl-[acp] methyl ester <=> 3-Hydroxypimeloyl-[acp] methyl ester. 3-Ketopimeloyl-[acp] methyl ester + NADPH + H+ <=> 3-Hydroxypimeloyl-[acp] methyl ester + NADP+ (R10120, EC 1.1.1.100). Catalysed by 3-oxoacyl-[acyl-carrier protein] reductase: LQF12_10280, LQF12_14405, LQF12_15075.
GTP <=> 2,5-Diamino-6-(5-phospho-D-ribosylamino)pyrimidin-4(3H)-one. GTP + 4 H2O <=> Formate + 2,5-Diamino-6-(5-phospho-D-ribosylamino)pyrimidin-4(3H)-one + 2 Orthophosphate (R00425, EC 3.5.4.25). Catalysed by 3,4-dihydroxy 2-butanone 4-phosphate synthase / GTP cyclohydrolase II: ribB (LQF12_03500).
2,5-Diamino-6-(5-phospho-D-ribosylamino)pyrimidin-4(3H)-one <=> 5-Amino-6-(5'-phosphoribosylamino)uracil. 2,5-Diamino-6-(5-phospho-D-ribosylamino)pyrimidin-4(3H)-one + H2O <=> 5-Amino-6-(5'-phosphoribosylamino)uracil + Ammonia (R03459, EC 3.5.4.26). Catalysed by diaminohydroxyphosphoribosylaminopyrimidine deaminase / 5-amino-6-(5-phosphoribosylamino)uracil reductase: ribD (LQF12_03490).
5-Amino-6-(5'-phosphoribosylamino)uracil <=> 5-Amino-6-(5'-phospho-D-ribitylamino)uracil. 5-Amino-6-(5'-phospho-D-ribitylamino)uracil + NADP+ <=> 5-Amino-6-(5'-phosphoribosylamino)uracil + NADPH + H+ (R03458, EC 1.1.1.193). Catalysed by diaminohydroxyphosphoribosylaminopyrimidine deaminase / 5-amino-6-(5-phosphoribosylamino)uracil reductase: ribD.
D-Ribulose 5-phosphate <=> L-3,4-Dihydroxybutan-2-one 4-phosphate. D-Ribulose 5-phosphate <=> L-3,4-Dihydroxybutan-2-one 4-phosphate + Formate (R07281, EC 4.1.99.12). Catalysed by 3,4-dihydroxy 2-butanone 4-phosphate synthase / GTP cyclohydrolase II: ribB.
6,7-Dimethyl-8-(D-ribityl)lumazine <=> Riboflavin. 2 6,7-Dimethyl-8-(D-ribityl)lumazine <=> Riboflavin + 5-Amino-6-(1-D-ribitylamino)uracil (R00066, EC 2.5.1.9). Catalysed by riboflavin synthase: LQF12_03495.
Riboflavin <=> FMN. ATP + Riboflavin <=> ADP + FMN (R00549, EC 2.7.1.26). Catalysed by riboflavin kinase / FMN adenylyltransferase: LQF12_06245.
FMN <=> FAD. ATP + FMN <=> Diphosphate + FAD (R00161, EC 2.7.7.2). Catalysed by riboflavin kinase / FMN adenylyltransferase: LQF12_06245.
Thiamin monophosphate <=> Thiamin diphosphate. ATP + Thiamin monophosphate <=> ADP + Thiamin diphosphate (R00617, EC 2.7.4.16). Catalysed by thiamine-monophosphate kinase: LQF12_10730.
2-Methoxy-6-all-trans-polyprenyl-1,4-benzoquinol <=> 5-Methoxy-2-methyl-3-(all-trans-polyprenyl)benzene-1,4-diol. S-Adenosyl-L-methionine + 2-Methoxy-6-all-trans-polyprenyl-1,4-benzoquinol <=> S-Adenosyl-L-homocysteine + 5-Methoxy-2-methyl-3-(all-trans-polyprenyl)benzene-1,4-diol (R09737, EC 2.1.1.201). Catalysed by demethylmenaquinone methyltransferase / 2-methoxy-6-polyprenyl-1,4-benzoquinol methylase: LQF12_13435.
UDP-glucose <=> UDP-glucuronate. UDP-glucose + H2O + 2 NAD+ <=> UDP-glucuronate + 2 NADH + 2 H+ (R00286, EC 1.1.1.22). Catalysed by UDPglucose 6-dehydrogenase: LQF12_11870.
Xylitol <=> D-Xylulose. Xylitol + NAD+ <=> D-Xylulose + NADH + H+ (R01896, EC 1.1.1.14). Catalysed by L-iditol 2-dehydrogenase: LQF12_10405, LQF12_16265.
D-Xylulose <=> D-Xylulose 5-phosphate. ATP + D-Xylulose <=> ADP + D-Xylulose 5-phosphate (R01639, EC 2.7.1.17). Catalysed by xylulokinase: xylB (LQF12_13680).
Cob(II)yrinate a,c diamide <=> Adenosyl cobyrinate a,c diamide. 2 ATP + 2 Cob(II)yrinate a,c diamide + [Reduced NADPH---hemoprotein reductase] <=> 2 Triphosphate + 2 Adenosyl cobyrinate a,c diamide + [Oxidized NADPH---hemoprotein reductase] (R12184, EC 2.5.1.17). Catalysed by cob(I)alamin adenosyltransferase: LQF12_11235; cob(I)alamin adenosyltransferase: LQF12_04405.
N1-(5-Phospho-alpha-D-ribosyl)-5,6-dimethylbenzimidazole <=> alpha-Ribazole. N1-(5-Phospho-alpha-D-ribosyl)-5,6-dimethylbenzimidazole + H2O <=> alpha-Ribazole + Orthophosphate (R04594, EC 3.1.3.73). Catalysed by ribonuclease H / adenosylcobalamin/alpha-ribazole phosphatase: LQF12_09070.
trans-Cinnamate <=> cis-3-(3-Carboxyethenyl)-3,5-cyclohexadiene-1,2-diol. trans-Cinnamate + Oxygen + NADH + H+ <=> cis-3-(3-Carboxyethenyl)-3,5-cyclohexadiene-1,2-diol + NAD+ (R06783, EC 1.14.12.19). Catalysed by 3-phenylpropionate/trans-cinnamate dioxygenase ferredoxin component: LQF12_06950.
(3S)-3-Hydroxyadipyl-CoA <=> 3-Oxoadipyl-CoA. (3S)-3-Hydroxyadipyl-CoA + NAD+ <=> 3-Oxoadipyl-CoA + NADH + H+ (R06941, EC 1.1.1.157). Catalysed by 3-hydroxybutyryl-CoA dehydrogenase: LQF12_00240.
3-Oxoadipyl-CoA <=> Succinyl-CoA. Succinyl-CoA + Acetyl-CoA <=> CoA + 3-Oxoadipyl-CoA (R00829, EC 2.3.1.16). Catalysed by acetyl-CoA acyltransferase: LQF12_08645.
L-Leucine <=> 4-Methyl-2-oxopentanoate. L-Leucine + 2-Oxoglutarate <=> 4-Methyl-2-oxopentanoate + L-Glutamate (R01090, EC 2.6.1.42). Catalysed by branched-chain amino acid aminotransferase: LQF12_11025, LQF12_11030.
4-Methyl-2-oxopentanoate + Thiamin diphosphate <=> 3-Methyl-1-hydroxybutyl-ThPP + CO2 (R07601, EC 1.2.4.4). Catalysed by 2-oxoisovalerate dehydrogenase E1 component subunit alpha: pdhA (LQF12_15350); 2-oxoisovalerate dehydrogenase E1 component subunit beta: LQF12_15345.
3-Methyl-1-hydroxybutyl-ThPP + Enzyme N6-(lipoyl)lysine <=> [Dihydrolipoyllysine-residue (2-methylpropanoyl)transferase] S-(3-methylbutanoyl)dihydrolipoyllysine + Thiamin diphosphate (R07602, EC 1.2.4.4). Catalysed by 2-oxoisovalerate dehydrogenase E1 component subunit alpha: pdhA; 2-oxoisovalerate dehydrogenase E1 component subunit beta: LQF12_15345.
[Dihydrolipoyllysine-residue (2-methylpropanoyl)transferase] S-(3-methylbutanoyl)dihydrolipoyllysine <=> 3-Methylbutanoyl-CoA + Enzyme N6-(dihydrolipoyl)lysine. 3-Methylbutanoyl-CoA + Enzyme N6-(dihydrolipoyl)lysine <=> CoA + [Dihydrolipoyllysine-residue (2-methylpropanoyl)transferase] S-(3-methylbutanoyl)dihydrolipoyllysine (R04097, EC 2.3.1.168). Catalysed by 2-oxoisovalerate dehydrogenase E2 component (dihydrolipoyl transacylase): LQF12_15340.
L-Galactose <=> L-Galactono-1,4-lactone. L-Galactose + NAD+ <=> L-Galactono-1,4-lactone + NADH + H+ (R07675, EC 1.1.1.122). Catalysed by D-threo-aldose 1-dehydrogenase: LQF12_01405, LQF12_06240.
Isopenicillin N <=> Penicillin N (R04147, EC 5.1.1.17). Catalysed by isopenicillin-N epimerase: LQF12_15750.
5,10-Methylenetetrahydromethanopterin <=> 5-Methyl-5,6,7,8-tetrahydromethanopterin. 5,10-Methylenetetrahydromethanopterin + Reduced coenzyme F420 <=> 5-Methyl-5,6,7,8-tetrahydromethanopterin + Coenzyme F420 (R04464, EC 1.5.98.2). Catalysed by 5,10-methylenetetrahydromethanopterin reductase: LQF12_00805.
(6Z,9Z,12Z,15Z,18Z,21Z)-Tetracosahexaenoyl-CoA => (2E,6Z,9Z,12Z,15Z,18Z,21Z)-Tetracosaheptaenoyl-CoA. (6Z,9Z,12Z,15Z,18Z,21Z)-Tetracosahexaenoyl-CoA + Oxygen <=> (2E,6Z,9Z,12Z,15Z,18Z,21Z)-Tetracosaheptaenoyl-CoA + Hydrogen peroxide (R07934, EC 1.3.3.6). Catalysed by acyl-CoA oxidase: LQF12_14390.
(6Z,9Z,12Z,15Z,18Z)-Tetracosapentaenoyl-CoA => (2E,6Z,9Z,12Z,15Z,18Z)-Tetracosahexaenoyl-CoA. (6Z,9Z,12Z,15Z,18Z)-Tetracosapentaenoyl-CoA + Oxygen <=> (2E,6Z,9Z,12Z,15Z,18Z)-Tetracosahexaenoyl-CoA + Hydrogen peroxide (R07950, EC 1.3.3.6). Catalysed by acyl-CoA oxidase: LQF12_14390.
Anthraniloyl-CoA <=> 2-Methylquinolin-4-ol. Anthraniloyl-CoA + 2 Malonyl-CoA <=> 2-Methylquinolin-4-ol + 3 CO2 + 3 CoA (R12049, EC 2.3.1.-). Catalysed by acyl carrier protein: LQF12_09225, LQF12_12970.
Indoleglycerol phosphate <=> Indole. Indoleglycerol phosphate <=> Indole + D-Glyceraldehyde 3-phosphate (R02340, EC 4.2.1.20). Catalysed by tryptophan synthase alpha chain: trpA; tryptophan synthase beta chain: trpB.
Acetate <=> Acetyl-CoA. ATP + Acetate + CoA <=> AMP + Diphosphate + Acetyl-CoA (R00235, EC 6.2.1.1). Catalysed by acetyl-CoA synthetase: acs (LQF12_01960).
L-Gulonate <=> L-Gulono-1,4-lactone. L-Gulono-1,4-lactone + H2O <=> L-Gulonate (R02933, EC 3.1.1.17). Catalysed by gluconolactonase: LQF12_03550.
5,10-Methylenetetrahydrofolate <=> 5-Methyltetrahydrofolate. 5-Methyltetrahydrofolate + NAD+ <=> 5,10-Methylenetetrahydrofolate + NADH + H+ (R07168, EC 1.5.1.54). Catalysed by methylenetetrahydrofolate reductase (NADH): LQF12_01265.
2-Oxo-3-hydroxy-4-phosphobutanoate <=> O-Phospho-4-hydroxy-L-threonine. O-Phospho-4-hydroxy-L-threonine + 2-Oxoglutarate <=> 2-Oxo-3-hydroxy-4-phosphobutanoate + L-Glutamate (R05085, EC 2.6.1.52). Catalysed by phosphoserine aminotransferase: serC.
Pyridoxine phosphate <=> Pyridoxal phosphate. Pyridoxine phosphate + Oxygen <=> Hydrogen peroxide + Pyridoxal phosphate (R00278, EC 1.4.3.5). Catalysed by pyridoxamine 5'-phosphate oxidase: LQF12_14700.
O-Phospho-L-serine <=> N-[(2S)-2-Amino-2-carboxyethyl]-L-glutamate. O-Phospho-L-serine + L-Glutamate <=> N-[(2S)-2-Amino-2-carboxyethyl]-L-glutamate + Orthophosphate (R11705, EC 2.5.1.140). Catalysed by N-(2-amino-2-carboxyethyl)-L-glutamate synthase: LQF12_03280.
Thiamin monophosphate <=> Thiamine. Thiamin monophosphate + H2O <=> Thiamine + Orthophosphate (R02135, EC 3.1.3.100). Catalysed by ribosome biogenesis GTPase / thiamine phosphate phosphatase: rsgA (LQF12_11655).
2-trans,6-trans-Farnesal <=> Farnesoic acid. 2-trans,6-trans-Farnesal + NAD+ + H2O <=> Farnesoic acid + NADH + H+ (R08146, EC 1.2.1.3). Catalysed by aldehyde dehydrogenase (NAD+): LQF12_04710.
Coenzyme F420-0 <=> Coenzyme F420-1. Coenzyme F420-0 + GTP + L-Glutamate <=> Coenzyme F420-1 + GDP + Orthophosphate (R09399, EC 6.3.2.31). Catalysed by dehydro coenzyme F420 reductase / coenzyme F420-0:L-glutamate ligase / coenzyme F420-1:gamma-L-glutamate ligase: cofE (LQF12_05810).
Coenzyme F420-1 <=> Coenzyme F420. Coenzyme F420-1 + GTP + L-Glutamate <=> Coenzyme F420 + GDP + Orthophosphate (R09400, EC 6.3.2.34). Catalysed by dehydro coenzyme F420 reductase / coenzyme F420-0:L-glutamate ligase / coenzyme F420-1:gamma-L-glutamate ligase: cofE.
Maleic acid <=> Fumarate (R01087, EC 5.2.1.1). Catalysed by maleate isomerase: LQF12_12210.
L-Threonine <=> 2-Oxobutanoate. L-Threonine <=> 2-Oxobutanoate + Ammonia (R00996, EC 4.3.1.19). Catalysed by threonine dehydratase: ilvA.
(Gal)1 (GlcNAc)2 (S)1 <=> (Gal)1 (GlcNAc)1 (S)1. G13074 + H2O <=> G01391 + N-Acetyl-D-glucosamine (R07809, EC 3.2.1.52). Catalysed by hexosaminidase: LQF12_03870.
(Gal)1 (GlcNAc)2 (S)2 <=> (Gal)1 (GlcNAc)1 (S)1. G13073 + H2O <=> G01391 + N-Acetyl-D-glucosamine 6-sulfate (R07810, EC 3.2.1.52). Catalysed by hexosaminidase: LQF12_03870.
Ammonia <=> L-Glutamine. ATP + L-Glutamate + Ammonia <=> ADP + Orthophosphate + L-Glutamine (R00253, EC 6.3.1.2). Catalysed by glutamine synthetase: glnA (LQF12_08995), glnA (LQF12_09025).
Very-long-chain acyl-CoA <=> Very-long-chain alpha-carboxyacyl-CoA. ATP + Very-long-chain acyl-CoA + HCO3- <=> ADP + Orthophosphate + Very-long-chain alpha-carboxyacyl-CoA (R13256, EC 6.4.1.-). Catalysed by acetyl-CoA/propionyl-CoA/long-chain acyl-CoA carboxylase, biotin carboxylase, biotin carboxyl carrier protein: LQF12_12275; propionyl-CoA/long-chain acyl-CoA carboxylase carboxyl transferase subunit: LQF12_12250.
(2R)-3-Sulfolactate <=> 3-Sulfopyruvate. (2R)-3-Sulfolactate + NAD+ <=> 3-Sulfopyruvate + NADH + H+ (R07136, EC 1.1.1.37). Catalysed by malate dehydrogenase: LQF12_04545.
Propanoyl-CoA <=> Propenoyl-CoA. Propanoyl-CoA + Oxygen <=> Propenoyl-CoA + Hydrogen peroxide (R12356, EC 1.3.3.6). Catalysed by acyl-CoA oxidase: LQF12_14390.
3-Oxopropanoate <=> Acetyl-CoA. 3-Oxopropanoate + CoA + NAD+ <=> Acetyl-CoA + CO2 + NADH + H+ (R00705, EC 1.2.1.18, 1.2.1.27). Catalysed by malonate-semialdehyde dehydrogenase (acetylating) / methylmalonate-semialdehyde dehydrogenase: LQF12_05965.
3-Oxopropanoate <=> Acetyl-CoA. 3-Oxopropanoate + CoA + NADP+ <=> Acetyl-CoA + CO2 + NADPH + H+ (R00706, EC 1.2.1.18). Catalysed by malonate-semialdehyde dehydrogenase (acetylating) / methylmalonate-semialdehyde dehydrogenase: LQF12_05965.
O-Phospho-L-homoserine <=> L-Threonine. O-Phospho-L-homoserine + H2O <=> L-Threonine + Orthophosphate (R01466, EC 4.2.3.1). Catalysed by threonine synthase: thrC (LQF12_11560).
L-Ribulose 5-phosphate <=> D-Xylulose 5-phosphate (R05850, EC 5.1.3.4). Catalysed by L-ribulose-5-phosphate 4-epimerase: LQF12_13920.
D-Galacturonate <=> D-Tagaturonate (R01983, EC 5.3.1.12). Catalysed by glucuronate isomerase: uxaC.
3-Aminopropanal <=> beta-Alanine. 3-Aminopropanal + NAD+ + H2O <=> beta-Alanine + NADH + H+ (R00904, EC 1.2.1.3). Catalysed by aldehyde dehydrogenase (NAD+): LQF12_04710.
L-Glutamate + L-Cysteine <=> gamma-L-Glutamyl-L-cysteine. ATP + L-Glutamate + L-Cysteine <=> ADP + Orthophosphate + gamma-L-Glutamyl-L-cysteine (R00894, EC 6.3.2.2). Catalysed by glutamate---cysteine ligase / carboxylate-amine ligase: LQF12_12750.
UDP-N-acetyl-alpha-D-glucosamine <=> UDP-N-acetyl-2-amino-2-deoxy-D-glucuronate. UDP-N-acetyl-alpha-D-glucosamine + 2 NAD+ + H2O <=> UDP-N-acetyl-2-amino-2-deoxy-D-glucuronate + 2 NADH + 2 H+ (R00421, EC 1.1.1.136). Catalysed by UDP-N-acetyl-D-glucosamine dehydrogenase: LQF12_11880.
UDP-2-acetamido-3-amino-2,3-dideoxy-alpha-D-glucuronate <=> UDP-2,3-diacetamido-2,3-dideoxy-alpha-D-glucuronate. Acetyl-CoA + UDP-2-acetamido-3-amino-2,3-dideoxy-alpha-D-glucuronate <=> CoA + UDP-2,3-diacetamido-2,3-dideoxy-alpha-D-glucuronate (R10100, EC 2.3.1.201). Catalysed by UDP-2-acetamido-3-amino-2,3-dideoxy-glucuronate N-acetyltransferase: LQF12_12115.
Decaprenol phosphate + UDP-N-acetyl-D-glucosamine <=> GlcNAc-pyrophosphoryldecaprenol. UDP-N-acetyl-D-glucosamine + Decaprenol phosphate <=> UMP + GlcNAc-pyrophosphoryldecaprenol (R12075, EC 2.7.8.35). Catalysed by UDP-GlcNAc:undecaprenyl-phosphate/decaprenyl-phosphate GlcNAc-1-phosphate transferase: LQF12_11525.
N4-Acetylaminobutanal <=> 4-Acetamidobutanoate. N4-Acetylaminobutanal + NAD+ + H2O <=> 4-Acetamidobutanoate + NADH + H+ (R05050, EC 1.2.1.3). Catalysed by aldehyde dehydrogenase (NAD+): LQF12_04710.
1-Acyl-sn-glycerol 3-phosphate <=> Phosphatidate. Phosphatidate + CoA <=> 1-Acyl-sn-glycerol 3-phosphate + Acyl-CoA (R02241, EC 2.3.1.51). Catalysed by 1-acyl-sn-glycerol-3-phosphate acyltransferase: LQF12_00630, LQF12_07775.
2,5-Dioxopentanoate <=> 2-Oxoglutarate. 2,5-Dioxopentanoate + NADP+ + H2O <=> 2-Oxoglutarate + NADPH + H+ (R00264, EC 1.2.1.3). Catalysed by aldehyde dehydrogenase (NAD+): LQF12_04710.
(S)-1-Pyrroline-5-carboxylate <=> L-Proline. L-Proline + NAD+ <=> (S)-1-Pyrroline-5-carboxylate + NADH + H+ (R01248, EC 1.5.1.2). Catalysed by pyrroline-5-carboxylate reductase: proC.
Phosphatidate <=> CDP-diacylglycerol. CTP + Phosphatidate <=> Diphosphate + CDP-diacylglycerol (R01799, EC 2.7.7.41). Catalysed by phosphatidate cytidylyltransferase: LQF12_06160.
L-Arogenate <=> L-Phenylalanine. L-Arogenate <=> L-Phenylalanine + H2O + CO2 (R00691, EC 4.2.1.51). Catalysed by prephenate dehydratase: LQF12_05980.
Sphingosine 1-phosphate <=> Ethanolamine phosphate. Sphingosine 1-phosphate <=> Ethanolamine phosphate + Hexadecenal (R06516, EC 4.1.2.27). Catalysed by sphinganine-1-phosphate aldolase: LQF12_08325.
UDP-N-acetyl-alpha-D-glucosamine <=> UDP-N-acetyl-D-mannosamine (R00420, EC 5.1.3.14). Catalysed by UDP-N-acetylglucosamine 2-epimerase (non-hydrolysing): wecB (LQF12_12020).
Hexadecanoic acid <=> Palmitoyl-CoA. ATP + Hexadecanoic acid + CoA <=> AMP + Palmitoyl-CoA + Diphosphate (R01280, EC 6.2.1.3). Catalysed by long-chain-fatty-acid---CoA ligase: LQF12_08845.
Ubiquinone + NADH + H+ => Ubiquinol + NAD+. Ubiquinone + NADH + H+ + 4 H+ <=> Ubiquinol + NAD+ + 4 H+ (R11945, EC 7.1.1.2). Catalysed by NADH-quinone oxidoreductase subunit A: LQF12_13425; NADH-quinone oxidoreductase subunit B: LQF12_13420; NADH-quinone oxidoreductase subunit C: LQF12_13415; NADH-quinone oxidoreductase subunit D: LQF12_13410; NADH-quinone oxidoreductase subunit E: nuoE (LQF12_13405); NADH-quinone oxidoreductase subunit F: nuoF (LQF12_13400); NADH-quinone oxidoreductase subunit G: LQF12_13395; NADH-quinone oxidoreductase subunit H: nuoH (LQF12_13390); NADH-quinone oxidoreductase subunit I: nuoI (LQF12_13385); NADH-quinone oxidoreductase subunit J: LQF12_13380; NADH-quinone oxidoreductase subunit K: nuoK (LQF12_13375); NADH-quinone oxidoreductase subunit L: nuoL (LQF12_13370); NADH-quinone oxidoreductase subunit M: LQF12_13365; NADH-quinone oxidoreductase subunit N: nuoN (LQF12_13360).
D-Ribose 5-phosphate <=> 5-Phospho-alpha-D-ribose 1-diphosphate. ATP + D-Ribose 5-phosphate <=> AMP + 5-Phospho-alpha-D-ribose 1-diphosphate (R01049, EC 2.7.6.1). Catalysed by ribose-phosphate pyrophosphokinase: LQF12_04145, LQF12_08655.
D-Ribose 5-phosphate + D-Glyceraldehyde 3-phosphate + L-Glutamine <=> Pyridoxal phosphate. D-Ribose 5-phosphate + D-Glyceraldehyde 3-phosphate + L-Glutamine <=> Pyridoxal phosphate + L-Glutamate + 3 H2O + Orthophosphate (R10089, EC 4.3.3.6). Catalysed by pyridoxal 5'-phosphate synthase pdxS subunit: pdxS (LQF12_08525); pyridoxal 5'-phosphate synthase pdxT subunit: pdxT (LQF12_08515).
2-Oxoadipate <=> Glutaryl-CoA. 2-Oxoadipate + CoA + NAD+ <=> Glutaryl-CoA + CO2 + NADH + H+ (R01933, EC 1.2.1.-). Catalysed by dihydrolipoyl dehydrogenase: lpdA.
6-Deoxy-6-sulfo-D-fructose 1-phosphate <=> (2S)-3-Sulfolactaldehyde. 6-Deoxy-6-sulfo-D-fructose 1-phosphate <=> Glycerone phosphate + (2S)-3-Sulfolactaldehyde (R10760, EC 4.1.2.57). Catalysed by sulfofructosephosphate aldolase: LQF12_07815.
Malonyl-[acyl-carrier protein] + Hexadecanoyl-[acp] <=> 3-Oxostearoyl-[acp]. Hexadecanoyl-[acp] + Malonyl-[acyl-carrier protein] <=> 3-Oxostearoyl-[acp] + Acyl-carrier protein + CO2 (R07762, EC 2.3.1.179). Catalysed by 3-oxoacyl-[acyl-carrier-protein] synthase II: LQF12_09230.
3-Oxostearoyl-[acp] <=> (3R)-3-Hydroxyoctadecanoyl-[acyl-carrier protein]. 3-Oxostearoyl-[acp] + NADPH + H+ <=> (3R)-3-Hydroxyoctadecanoyl-[acyl-carrier protein] + NADP+ (R07763, EC 1.1.1.100). Catalysed by 3-oxoacyl-[acyl-carrier protein] reductase: LQF12_10280, LQF12_14405, LQF12_15075.
Octanoic acid <=> [Lipoyl-carrier protein E2]-N6-octanoyl-L-lysine. ATP + Octanoic acid + Lipoyl-carrier protein E2 <=> [Lipoyl-carrier protein E2]-N6-octanoyl-L-lysine + AMP + Diphosphate (R12429, EC 6.3.1.20). Catalysed by lipoate---protein ligase: LQF12_11010.
Retinol <=> Retinal. Retinol + NAD+ <=> Retinal + NADH + H+ (R02124, EC 1.1.1.1). Catalysed by alcohol dehydrogenase, propanol-preferring: LQF12_00115.
CoA <=> Acyl-carrier protein. CoA + Apo-[acyl-carrier protein] <=> Adenosine 3',5'-bisphosphate + Acyl-carrier protein (R01625, EC 2.7.8.7). Catalysed by holo-[acyl-carrier protein] synthase: LQF12_12805, acpS (LQF12_12940).
Acetoacetyl-CoA <=> (S)-3-Hydroxybutanoyl-CoA. (S)-3-Hydroxybutanoyl-CoA + NADP+ <=> Acetoacetyl-CoA + NADPH + H+ (R01976, EC 1.1.1.157). Catalysed by 3-hydroxybutyryl-CoA dehydrogenase: LQF12_00240.
3-Oxopropanoate <=> beta-Alanine. beta-Alanine + 2-Oxoglutarate <=> 3-Oxopropanoate + L-Glutamate (R00908, EC 2.6.1.19). Catalysed by 4-aminobutyrate aminotransferase: LQF12_12230.
Propanoyl-CoA <=> Propanoyl phosphate. Propanoyl-CoA + Orthophosphate <=> Propanoyl phosphate + CoA (R00921, EC 2.3.1.8). Catalysed by phosphate acetyltransferase: pta.
Propanoyl-CoA <=> 2-Methylacetoacetyl-CoA. Propanoyl-CoA + Acetyl-CoA <=> CoA + 2-Methylacetoacetyl-CoA (R00927, EC 2.3.1.16). Catalysed by acetyl-CoA acyltransferase: LQF12_08645.
Propanoyl-CoA <=> Enzyme N6-(S-propyldihydrolipoyl)lysine. Propanoyl-CoA + Enzyme N6-(dihydrolipoyl)lysine <=> CoA + Enzyme N6-(S-propyldihydrolipoyl)lysine (R10998, EC 2.3.1.168). Catalysed by 2-oxoisovalerate dehydrogenase E2 component (dihydrolipoyl transacylase): LQF12_15340.
L-Glutamate <=> L-Glutamine. L-Glutamine + H2O <=> L-Glutamate + Ammonia (R00256, EC 3.5.1.2, 6.3.5.5). Catalysed by carbamoyl-phosphate synthase large subunit: carB; carbamoyl-phosphate synthase small subunit: carA; phosphoribosylformylglycinamidine synthase subunit PurQ / glutaminase: purQ.
L-Glutamate <=> D-Glutamate (R00260, EC 5.1.1.3). Catalysed by glutamate racemase: murI (LQF12_05330).
2-Oxoglutarate <=> L-Glutamate. 2 L-Glutamate + NADP+ <=> L-Glutamine + 2-Oxoglutarate + NADPH + H+ (R00114, EC 1.4.1.13). Catalysed by glutamate synthase (NADPH) large chain: gltB; glutamate synthase (NADPH) small chain: LQF12_07490.
L-Glutamate <=> (S)-1-Pyrroline-5-carboxylate. (S)-1-Pyrroline-5-carboxylate + NAD+ + 2 H2O <=> L-Glutamate + NADH + H+ (R00707, EC 1.2.1.88). Catalysed by RHH-type transcriptional regulator, proline utilization regulon repressor / proline dehydrogenase / delta 1-pyrroline-5-carboxylate dehydrogenase: LQF12_05050, LQF12_15725.
2-Oxoglutarate <=> L-Glutamate. L-Glutamate + NAD+ + H2O <=> 2-Oxoglutarate + Ammonia + NADH + H+ (R00243, EC 1.4.1.2, 1.4.1.3). Catalysed by glutamate dehydrogenase (NAD(P)+): LQF12_05450; glutamate dehydrogenase: LQF12_01300.
L-erythro-4-Hydroxyglutamate <=> L-1-Pyrroline-3-hydroxy-5-carboxylate. L-1-Pyrroline-3-hydroxy-5-carboxylate + NAD+ + 2 H2O <=> L-erythro-4-Hydroxyglutamate + NADH + H+ (R04444, EC 1.2.1.88). Catalysed by RHH-type transcriptional regulator, proline utilization regulon repressor / proline dehydrogenase / delta 1-pyrroline-5-carboxylate dehydrogenase: LQF12_05050, LQF12_15725.
L-erythro-4-Hydroxyglutamate <=> L-1-Pyrroline-3-hydroxy-5-carboxylate. L-1-Pyrroline-3-hydroxy-5-carboxylate + NADP+ + 2 H2O <=> L-erythro-4-Hydroxyglutamate + NADPH + H+ (R04445, EC 1.2.1.88). Catalysed by RHH-type transcriptional regulator, proline utilization regulon repressor / proline dehydrogenase / delta 1-pyrroline-5-carboxylate dehydrogenase: LQF12_05050, LQF12_15725.
L-erythro-4-Hydroxyglutamate <=> L-4-Hydroxyglutamate semialdehyde. L-erythro-4-Hydroxyglutamate + NADH + H+ <=> L-4-Hydroxyglutamate semialdehyde + NAD+ + H2O (R05051, EC 1.2.1.88). Catalysed by RHH-type transcriptional regulator, proline utilization regulon repressor / proline dehydrogenase / delta 1-pyrroline-5-carboxylate dehydrogenase: LQF12_05050, LQF12_15725.
Pyridoxine <=> Pyridoxine phosphate. ATP + Pyridoxine <=> ADP + Pyridoxine phosphate (R01909, EC 2.7.1.35). Catalysed by pyridoxine kinase: LQF12_02715.
Hydroxypyruvate <=> 2-Hydroxy-3-oxopropanoate (R01394, EC 5.3.1.22). Catalysed by hydroxypyruvate isomerase: LQF12_10265.
Glycine <=> L-2-Amino-3-oxobutanoic acid. Acetyl-CoA + Glycine <=> CoA + L-2-Amino-3-oxobutanoic acid (R00371, EC 2.3.1.29). Catalysed by glycine C-acetyltransferase: LQF12_14685.
Glycine <=> L-Threonine. L-Threonine <=> Glycine + Acetaldehyde (R00751, EC 4.1.2.48). Catalysed by threonine aldolase: LQF12_14015.
L-Threonine <=> L-2-Amino-3-oxobutanoic acid. L-Threonine + NAD+ <=> L-2-Amino-3-oxobutanoic acid + NADH + H+ (R01465, EC 1.1.1.103). Catalysed by threonine 3-dehydrogenase: tdh (LQF12_14680).
L-Aspartate <=> D-Aspartate (R00491, EC 5.1.1.13). Catalysed by aspartate racemase: LQF12_11900.
Pyruvate <=> (S)-Lactate. (S)-Lactate + 2 Ferricytochrome c <=> Pyruvate + 2 Ferrocytochrome c + 2 H+ (R00196, EC 1.1.2.3). Catalysed by L-lactate dehydrogenase (cytochrome): LQF12_13880.
Acetate <=> Acetyl adenylate. ATP + Acetate <=> Diphosphate + Acetyl adenylate (R00316, EC 6.2.1.1). Catalysed by acetyl-CoA synthetase: acs.
Acetyl adenylate <=> Acetyl-CoA. Acetyl adenylate + CoA <=> AMP + Acetyl-CoA (R00236, EC 6.2.1.1). Catalysed by acetyl-CoA synthetase: acs.
Acetaldehyde <=> Acetate. Acetaldehyde + NAD+ + H2O <=> Acetate + NADH + H+ (R00710, EC 1.2.1.3). Catalysed by aldehyde dehydrogenase (NAD+): LQF12_04710.
Pyruvate <=> Acetyl-CoA. Pyruvate + CoA + NAD+ <=> Acetyl-CoA + CO2 + NADH + H+ (R00209, EC 1.2.1.104). Catalysed by pyruvate dehydrogenase E1 component: aceE (LQF12_09200); dihydrolipoyl dehydrogenase: lpdA; pyruvate dehydrogenase E2 component (dihydrolipoyllysine-residue acetyltransferase): sucB (LQF12_08960).
Pyruvate <=> (R)-Lactate. (R)-Lactate + Acceptor <=> Pyruvate + Reduced acceptor (R00297, EC 1.1.99.6). Catalysed by D-lactate dehydrogenase: LQF12_01080.
Pyruvate <=> (S)-Lactate. (S)-Lactate + NAD+ <=> Pyruvate + NADH + H+ (R00703, EC 1.1.1.27). Catalysed by L-lactate dehydrogenase: LQF12_06405.
Pyruvate <=> L-Cysteine. L-Cysteine + H2O <=> Hydrogen sulfide + Pyruvate + Ammonia (R00782, EC 4.4.1.13). Catalysed by cysteine-S-conjugate beta-lyase: LQF12_11865.
L-Cystine <=> Thiocysteine. L-Cystine + H2O <=> Pyruvate + Ammonia + Thiocysteine (R02408, EC 4.4.1.13). Catalysed by cysteine-S-conjugate beta-lyase: LQF12_11865.
D-Alanine <=> D-Alanyl-D-alanine. ATP + 2 D-Alanine <=> ADP + Orthophosphate + D-Alanyl-D-alanine (R01150, EC 6.3.2.4). Catalysed by D-alanine-D-alanine ligase: LQF12_10740, LQF12_16345.
Pyruvate <=> Mercaptopyruvate. Mercaptopyruvate + Thioredoxin <=> Hydrogen sulfide + Pyruvate + Thioredoxin disulfide (R03105, EC 2.8.1.2). Catalysed by thiosulfate/3-mercaptopyruvate sulfurtransferase: LQF12_12775, LQF12_15900.
Pyruvate <=> Acetate. Pyruvate + Ubiquinone + H2O <=> Acetate + Ubiquinol + CO2 (R03145, EC 1.2.5.1). Catalysed by pyruvate dehydrogenase (quinone): LQF12_16090.
L-Cysteine + [Enzyme]-cysteine <=> [Enzyme]-S-sulfanylcysteine. [Enzyme]-cysteine + L-Cysteine <=> [Enzyme]-S-sulfanylcysteine + L-Alanine (R07460, EC 2.8.1.7). Catalysed by cysteine desulfurase: LQF12_04185, LQF12_11295.
Phosphoenolpyruvate <=> Pyruvate. Nucleoside triphosphate + Pyruvate <=> NDP + Phosphoenolpyruvate (R02320, EC 2.7.1.40). Catalysed by pyruvate kinase: pyk.
Dehydro coenzyme F420-0 <=> Coenzyme F420-0. Coenzyme F420-0 + FMN <=> Dehydro coenzyme F420-0 + Reduced FMN (R12720, EC 1.3.8.17). Catalysed by dehydro coenzyme F420 reductase / coenzyme F420-0:L-glutamate ligase / coenzyme F420-1:gamma-L-glutamate ligase: cofE.
Oxaloacetate <=> L-Aspartate. L-Aspartate + H2O + Oxygen <=> Oxaloacetate + Ammonia + Hydrogen peroxide (R00357, EC 1.4.3.16). Catalysed by L-aspartate oxidase: nadB.
2-Oxoglutarate <=> Succinyl-CoA. 2-Oxoglutarate + CoA + NAD+ <=> Succinyl-CoA + CO2 + NADH + H+ (R08549, EC 1.2.1.105). Catalysed by dihydrolipoyl dehydrogenase: lpdA; multifunctional 2-oxoglutarate metabolism enzyme: LQF12_11610.
D-Glutamate <=> D-Glutamine. D-Glutamine + H2O <=> D-Glutamate + Ammonia (R01579, EC 3.5.1.2). Catalysed by phosphoribosylformylglycinamidine synthase subunit PurQ / glutaminase: purQ.
Succinate semialdehyde <=> 2,4-Dihydroxyhept-2-enedioate. Succinate semialdehyde + Pyruvate <=> 2,4-Dihydroxyhept-2-enedioate (R01647, EC 4.1.2.52). Catalysed by 4-hydroxy-2-oxoheptanedioate aldolase: LQF12_04000.
2-Hydroxy-6-oxoocta-2,4,7-trienoate <=> 3-Vinylcatechol. 3-Vinylcatechol + Oxygen <=> 2-Hydroxy-6-oxoocta-2,4,7-trienoate (R05404, EC 1.13.11.2). Catalysed by catechol 2,3-dioxygenase: LQF12_14890.
(S)-Methylmalonate semialdehyde <=> Propanoyl-CoA. (S)-Methylmalonate semialdehyde + CoA + NAD+ <=> Propanoyl-CoA + CO2 + NADH + H+ (R00935, EC 1.2.1.27). Catalysed by malonate-semialdehyde dehydrogenase (acetylating) / methylmalonate-semialdehyde dehydrogenase: LQF12_05965.
(S)-Methylmalonate semialdehyde <=> Methylmalonate. (S)-Methylmalonate semialdehyde + NAD+ + H2O <=> Methylmalonate + NADH + H+ (R03869, EC 1.2.1.3). Catalysed by aldehyde dehydrogenase (NAD+): LQF12_04710.
2-Methylpropanoyl-CoA <=> [Dihydrolipoyllysine-residue (2-methylpropanoyl)transferase] S-(2-methylpropanoyl)dihydrolipoyllysine. 2-Methylpropanoyl-CoA + Enzyme N6-(dihydrolipoyl)lysine <=> CoA + [Dihydrolipoyllysine-residue (2-methylpropanoyl)transferase] S-(2-methylpropanoyl)dihydrolipoyllysine (R02662, EC 2.3.1.168). Catalysed by 2-oxoisovalerate dehydrogenase E2 component (dihydrolipoyl transacylase): LQF12_15340.
2-Phenylacetamide <=> Phenylacetic acid. 2-Phenylacetamide + H2O <=> Phenylacetic acid + Ammonia (R02540, EC 3.5.1.4). Catalysed by amidase: LQF12_14620.
Maleylpyruvate <=> 3-Fumarylpyruvate (R03868, EC 5.2.1.4). Catalysed by maleylpyruvate isomerase: LQF12_14695.
Mandelonitrile <=> Prunasin. Prunasin + H2O <=> Mandelonitrile + D-Glucose (R02558, EC 3.2.1.21). Catalysed by beta-glucosidase: LQF12_02990; beta-glucosidase: LQF12_01150, LQF12_03560, LQF12_11430, LQF12_13890.
Prunasin <=> Amygdalin. Prunasin + D-Glucose <=> Amygdalin + H2O (R02985, EC 3.2.1.21). Catalysed by beta-glucosidase: LQF12_02990; beta-glucosidase: LQF12_01150, LQF12_03560, LQF12_11430, LQF12_13890.
Isoquercitrin <=> Rutin. Rutin + H2O <=> Isoquercitrin + beta-L-Rhamnose (R13063, EC 3.2.1.40). Catalysed by alpha-L-rhamnosidase: LQF12_00090, LQF12_15390.
Quercetin <=> Isoquercitrin. Isoquercitrin + H2O <=> Quercetin + beta-D-Glucose (R13065, EC 3.2.1.21). Catalysed by beta-glucosidase: LQF12_02990; beta-glucosidase: LQF12_01150, LQF12_03560, LQF12_11430, LQF12_13890.
Itaconate <=> Itaconyl-CoA. ATP + Itaconate + CoA <=> ADP + Orthophosphate + Itaconyl-CoA (R02404, EC 6.2.1.5). Catalysed by succinyl-CoA synthetase alpha subunit: sucD; succinyl-CoA synthetase beta subunit: sucC.
2-Deoxy-5-keto-D-gluconic acid 6-phosphate <=> 2-Deoxy-5-keto-D-gluconic acid. 2-Deoxy-5-keto-D-gluconic acid + ATP <=> 2-Deoxy-5-keto-D-gluconic acid 6-phosphate + ADP (R05661, EC 2.7.1.92). Catalysed by 5-dehydro-2-deoxygluconokinase: iolC (LQF12_00150).
D-Fructose 6-phosphate <=> D-Fructose 1,6-bisphosphate. Diphosphate + D-Fructose 6-phosphate <=> Orthophosphate + D-Fructose 1,6-bisphosphate (R00764, EC 2.7.1.90). Catalysed by diphosphate-dependent phosphofructokinase: LQF12_08835; ATP-dependent phosphofructokinase / diphosphate-dependent phosphofructokinase: LQF12_09280.
D-Ribulose 5-phosphate <=> D-Ribulose. ATP + D-Ribulose <=> ADP + D-Ribulose 5-phosphate (R01526, EC 2.7.1.16). Catalysed by L-ribulokinase: araB (LQF12_13925).
GTP <=> Guanosine 3'-diphosphate 5'-triphosphate. ATP + GTP <=> AMP + Guanosine 3'-diphosphate 5'-triphosphate (R00429, EC 2.7.6.5). Catalysed by GTP diphosphokinase / guanosine-3',5'-bis(diphosphate) 3'-diphosphatase: LQF12_08470.
Guanosine 3'-diphosphate 5'-triphosphate <=> Guanosine 3',5'-bis(diphosphate). Guanosine 3'-diphosphate 5'-triphosphate + H2O <=> Guanosine 3',5'-bis(diphosphate) + Orthophosphate (R03409, EC 3.6.1.11, 3.6.1.40). Catalysed by exopolyphosphatase / guanosine-5'-triphosphate,3'-diphosphate pyrophosphatase: LQF12_04255, LQF12_15685.
Guanosine 3',5'-bis(diphosphate) <=> GDP. Guanosine 3',5'-bis(diphosphate) + H2O <=> GDP + Diphosphate (R00336, EC 3.1.7.2). Catalysed by GTP diphosphokinase / guanosine-3',5'-bis(diphosphate) 3'-diphosphatase: LQF12_08470.
GDP <=> GTP. GTP + Pyruvate <=> GDP + Phosphoenolpyruvate (R00430, EC 2.7.1.40). Catalysed by pyruvate kinase: pyk.
GTP <=> 3',5'-Cyclic GMP. GTP <=> 3',5'-Cyclic GMP + Diphosphate (R00434, EC 4.6.1.1). Catalysed by adenylate cyclase: LQF12_12195.

Name of this pathway: Metabolic pathways - Ruania suaedae
KEGG pathway rsua01100
